HS (PaulineGHG/aucomana): molybdopterin biosynthesis
Organism: an organism or community that the file does not name
4 reactions and 7 genes.

1. GTP 8,9-lyase (cyclic pyranopterin monophosphate-forming) (RXN-8340)
   S-adenosyl-L-methionine + GTP + a reduced unknown two electron carrier -> (8S)-3',8-cyclo-7,8-dihydroguanosine 5'-triphosphate + L-methionine + 5'-deoxyadenosine + an oxidized unknown electron carrier + H+  (cytosol)
   Genes: EcHS_A0835

2. molybdopterin synthase sulfurylase MoeB (RXN-12473)
   a carboxy-adenylated + an [L-cysteine desulfurase]-S-sulfanyl-L-cysteine + a reduced unknown two electron carrier -> a thiocarboxylated + an [L-cysteine desulfurase]-L-cysteine + AMP + an oxidized unknown electron carrier + H+  (cytosol)
   Genes: EcHS_A0884

3. cysteine desulfurase, catalytic subunit CsdA (RXN0-308)
   L-cysteine + an [L-cysteine desulfurase]-L-cysteine -> L-alanine + an [L-cysteine desulfurase]-S-sulfanyl-L-cysteine  (cytosol)
   Genes: (EcHS_A2681) or (EcHS_A1761) or (EcHS_A2954)

4. MPT synthase (RXN-8342)
   cyclic pyranopterin phosphate + 2 a thiocarboxylated + H2O -> molybdopterin + 2 a small subunit of molybdopterin synthase + 4 H+  (cytosol)
   Genes: (EcHS_A0838) or (EcHS_A0839)

Genes: EcHS_A0884, EcHS_A0835, EcHS_A0838, EcHS_A0839, EcHS_A2681, EcHS_A1761, EcHS_A2954